Glyoxylate and dicarboxylate metabolism in an organism or community that the file does not name
Subsystem of SRR9274987.asm1 (Gibbons-Lab/2021_microbiome_course_data), a genome-scale metabolic model of an organism or community that the file does not name. It holds 4 reactions and 4 genes.
The model file names no subsystems; reactions are grouped by the subsystem or pathway that their identifiers have in BiGG, VMH, KEGG or MetaCyc, so a group may be only a fragment of its pathway.

- 4 Hydroxy 2 oxoglutarate ⇌ Glyoxylate + Pyruvate in the cytosol. 2-dehydro-3-deoxy-phosphogluconate aldolase (EC 4.1.3.16, 4.1.3.42), no gene assigned.
- Glyoxylate + H2O + NAD+ → 2 H+ + NADH + Oxalate in the cytosol. Glyoxylate oxidase, encoded by k141_2_24 or k141_74_41.
- Glyoxylate + L-Serine ⇌ Glycine + Hydroxypyruvate in the cytosol. Serine-glyoxilate aminotransferase (EC 2.6.1.45), no gene assigned.
- (R)-3-Hydroxybutyryl-CoA ⇌ Crotonoyl-CoA + H2O in the cytosol. (3R)-3-Hydroxybutanoyl-CoA hydro-lyase (EC 4.2.1.55), encoded by k141_18_55 or k141_18_56.

Genes: k141_2_24, k141_74_41, k141_18_55, k141_18_56